# Pyrimidine metabolism - Listeria monocytogenes SLCC2372 (serotype 1/2c)
KEGG pathway lmx00240
Organism: Listeria monocytogenes SLCC2372 (serotype 1/2c) (Prokaryotes > Bacteria > Bacilli > Listeria)
Genes are placed on KEGG's reference pathway by orthology. The organism may not use every step.
Class: Metabolism > Nucleotide metabolism

## Pyrimidine deoxyribonucleotide biosynthesis, UDP => dTTP (module M00938, complete in this genome)
1. UDP => dUDP. dUDP + Thioredoxin disulfide + H2O <=> Thioredoxin + UDP (R02018, EC 1.17.4.1). Catalysed by ribonucleoside-diphosphate reductase alpha chain: nrdA (LMOSLCC2372_2223); ribonucleoside-diphosphate reductase beta chain: nrdB (LMOSLCC2372_2222).
2. dUDP <=> dUTP. ATP + dUDP <=> ADP + dUTP (R02331, EC 2.7.4.6). Catalysed by nucleoside-diphosphate kinase: ndk (LMOSLCC2372_1995).
3. dUTP => dUMP. dUTP + H2O <=> dUMP + Diphosphate (R02100, EC 3.6.1.23). Catalysed by dUTP diphosphatase: LMOSLCC2372_1757.
4. dUMP => dTMP. dUMP + 5,10-Methylenetetrahydrofolate <=> Dihydrofolate + dTMP (R02101, EC 2.1.1.45). Catalysed by thymidylate synthase: thyA (LMOSLCC2372_1941).
5. dTMP => dTDP. ATP + dTMP <=> ADP + dTDP (R02094, EC 2.7.4.9). Catalysed by dTMP kinase: tmk (LMOSLCC2372_2771).
6. dTDP <=> dTTP. ATP + dTDP <=> ADP + dTTP (R02093, EC 2.7.4.6). Catalysed by nucleoside-diphosphate kinase: ndk.

## Pyrimidine ribonucleotide biosynthesis, UMP => UDP/UTP,CDP/CTP (module M00052, complete in this genome)
1. UMP <=> UDP. ATP + UMP <=> ADP + UDP (R00158, EC 2.7.4.22). Catalysed by uridylate kinase: pyrH (LMOSLCC2372_1374).
2. UDP <=> UTP. ATP + UDP <=> ADP + UTP (R00156, EC 2.7.4.6). Catalysed by nucleoside-diphosphate kinase: ndk.
3. UTP => CTP. ATP + UTP + Ammonia <=> ADP + Orthophosphate + CTP (R00571, EC 6.3.4.2). Catalysed by CTP synthase: pyrG (LMOSLCC2372_2623). Alternatively: ATP + UTP + L-Glutamine + H2O <=> ADP + Orthophosphate + CTP + L-Glutamate (R00573, EC 6.3.4.2). Catalysed by CTP synthase: pyrG.
4. CTP <=> CDP. ATP + CDP <=> ADP + CTP (R00570, EC 2.7.4.6). Catalysed by nucleoside-diphosphate kinase: ndk.

## Deoxyribonucleotide biosynthesis, ADP/GDP/CDP/UDP => dATP/dGTP/dCTP/dUTP (module M00053, complete in this genome)
1. ADP => dADP. dADP + Thioredoxin disulfide + H2O <=> Thioredoxin + ADP (R02017, EC 1.17.4.1). Catalysed by ribonucleoside-diphosphate reductase alpha chain: nrdA; ribonucleoside-diphosphate reductase beta chain: nrdB.
2. dADP => dATP. ATP + dADP <=> ADP + dATP (R01137, EC 2.7.4.6). Catalysed by nucleoside-diphosphate kinase: ndk.
3. New starting compound: GDP => dGDP. dGDP + Thioredoxin disulfide + H2O <=> GDP + Thioredoxin (R02019, EC 1.17.4.1). Catalysed by ribonucleoside-diphosphate reductase alpha chain: nrdA; ribonucleoside-diphosphate reductase beta chain: nrdB.
4. dGDP => dGTP. ATP + dGDP <=> ADP + dGTP (R01857, EC 2.7.4.6). Catalysed by nucleoside-diphosphate kinase: ndk.
5. New starting compound: CDP => dCDP. dCDP + Thioredoxin disulfide + H2O <=> Thioredoxin + CDP (R02024, EC 1.17.4.1). Catalysed by ribonucleoside-diphosphate reductase alpha chain: nrdA; ribonucleoside-diphosphate reductase beta chain: nrdB.
6. dCDP <=> dCTP. ATP + dCDP <=> ADP + dCTP (R02326, EC 2.7.4.6). Catalysed by nucleoside-diphosphate kinase: ndk.
7. New starting compound: UDP => dUDP. Reaction R02018 (nrdA, nrdB), as in step 1 of module M00938.
8. dUDP <=> dUTP. Reaction R02331 (ndk), as in step 2 of module M00938.

## De novo pyrimidine biosynthesis, glutamine (+ PRPP) => UMP (module M00051, partly present)
1. L-Glutamine => Carbamoyl phosphate. 2 ATP + L-Glutamine + HCO3- + H2O <=> 2 ADP + Orthophosphate + L-Glutamate + Carbamoyl phosphate (R00575, EC 6.3.5.5). Catalysed by carbamoyl-phosphate synthase large subunit: carB (LMOSLCC2372_1901); carbamoyl-phosphate synthase small subunit: carA (LMOSLCC2372_1902).
2. Carbamoyl phosphate => N-Carbamoyl-L-aspartate. Carbamoyl phosphate + L-Aspartate <=> Orthophosphate + N-Carbamoyl-L-aspartate (R01397, EC 2.1.3.2). Catalysed by aspartate carbamoyltransferase catalytic subunit: pyrB (LMOSLCC2372_1904).
3. N-Carbamoyl-L-aspartate <=> (S)-Dihydroorotate. (S)-Dihydroorotate + H2O <=> N-Carbamoyl-L-aspartate (R01993, EC 3.5.2.3). Catalysed by dihydroorotase: pyrC (LMOSLCC2372_1903).
4. (S)-Dihydroorotate <=> Orotate. (S)-Dihydroorotate + NAD+ <=> Orotate + H+ + NADH (R01869, EC 1.3.1.14). Catalysed by dihydroorotate dehydrogenase electron transfer subunit: pyrDII (LMOSLCC2372_1900); dihydroorotate dehydrogenase (NAD+) catalytic subunit: pyrD (LMOSLCC2372_1899).
5. Orotate + 5-Phospho-alpha-D-ribose 1-diphosphate <=> Orotidine 5'-phosphate. Orotidine 5'-phosphate + Diphosphate <=> Orotate + 5-Phospho-alpha-D-ribose 1-diphosphate (R01870, EC 2.4.2.10). Catalysed by orotate phosphoribosyltransferase: pyrE (LMOSLCC2372_1897).
6. Orotidine 5'-phosphate => UMP. Orotidine 5'-phosphate <=> UMP + CO2 (R00965, EC 4.1.1.23). Catalysed by orotidine-5'-phosphate decarboxylase: pyrF (LMOSLCC2372_1898).

## Further reactions
* Uracil => UMP. UMP + Diphosphate <=> Uracil + 5-Phospho-alpha-D-ribose 1-diphosphate (R00966, EC 2.4.2.9). Catalysed by uracil phosphoribosyltransferase: upp (LMOSLCC2372_2601); pyrimidine operon attenuation protein / uracil phosphoribosyltransferase: pyrR (LMOSLCC2372_1906).
* UMP => Uridine. UMP + H2O <=> Uridine + Orthophosphate (R00963, EC 3.1.3.5). Catalysed by 5'-nucleotidase: LMOSLCC2372_0129.
* Uridine => UMP. ATP + Uridine <=> ADP + UMP (R00964, EC 2.7.1.48). Catalysed by uridine kinase: udk (LMOSLCC2372_1559).
* Uracil <=> Pseudouridine 5'-phosphate. Uracil + D-Ribose 5-phosphate <=> Pseudouridine 5'-phosphate + H2O (R01055, EC 4.2.1.70). Catalysed by pseudouridylate synthase: LMOSLCC2372_2402.
* Uridine => UMP. UTP + Uridine <=> UDP + UMP (R00967). Catalysed by uridine kinase: udk.
* Uridine => UMP. GTP + Uridine <=> GDP + UMP (R00968, EC 2.7.1.48). Catalysed by uridine kinase: udk.
* Uridine => UMP. ITP + Uridine <=> IDP + UMP (R00970). Catalysed by uridine kinase: udk.
* Uridine <=> Uracil. Uridine + Orthophosphate <=> Uracil + alpha-D-Ribose 1-phosphate (R01876, EC 2.4.2.2). Catalysed by pyrimidine-nucleoside phosphorylase: pyn (LMOSLCC2372_2059).
* Uridine => UMP. dGTP + Uridine <=> dGDP + UMP (R01880). Catalysed by uridine kinase: udk.
* Uridine => UMP. dTTP + Uridine <=> dTDP + UMP (R02097). Catalysed by uridine kinase: udk.
* Uridine => UMP. dCTP + Uridine <=> dCDP + UMP (R02327). Catalysed by uridine kinase: udk.
* Uridine => UMP. dUTP + Uridine <=> dUDP + UMP (R02332). Catalysed by uridine kinase: udk.
* dUMP => dUDP. ATP + dUMP <=> ADP + dUDP (R02098, EC 2.7.4.9). Catalysed by dTMP kinase: tmk.
* dUMP => Deoxyuridine. dUMP + H2O <=> Deoxyuridine + Orthophosphate (R02102, EC 3.1.3.5). Catalysed by 5'-nucleotidase: LMOSLCC2372_0129.
* Deoxyuridine => dUMP. ATP + Deoxyuridine <=> ADP + dUMP (R02099, EC 2.7.1.21). Catalysed by thymidine kinase: tdk (LMOSLCC2372_2608).
* Deoxyuridine <=> Uracil. Deoxyuridine + Orthophosphate <=> Uracil + 2-Deoxy-D-ribose 1-phosphate (R02484, EC 2.4.2.2). Catalysed by pyrimidine-nucleoside phosphorylase: pyn.
* dTMP => Thymidine. dTMP + H2O <=> Thymidine + Orthophosphate (R01569, EC 3.1.3.5). Catalysed by 5'-nucleotidase: LMOSLCC2372_0129.
* Thymidine => dTMP. ATP + Thymidine <=> ADP + dTMP (R01567, EC 2.7.1.21). Catalysed by thymidine kinase: tdk.
* Thymidine <=> Thymine + 2-Deoxy-D-ribose 1-phosphate. Thymidine + Orthophosphate <=> Thymine + 2-Deoxy-D-ribose 1-phosphate (R01570, EC 2.4.2.2). Catalysed by pyrimidine-nucleoside phosphorylase: pyn.
* UTP => dUTP. UTP + Formate <=> dUTP + CO2 + H2O (R11635, EC 1.1.98.6). Catalysed by ribonucleoside-triphosphate reductase (formate): nrdD (LMOSLCC2372_0280).
* Cytosine <=> Cytidine. Cytidine + Orthophosphate <=> Cytosine + alpha-D-Ribose 1-phosphate (R02296, EC 2.4.2.2). Catalysed by pyrimidine-nucleoside phosphorylase: pyn.
* Cytidine => CMP. ATP + Cytidine <=> ADP + CMP (R00513, EC 2.7.1.48). Catalysed by uridine kinase: udk.
* CMP => Cytidine. CMP + H2O <=> Cytidine + Orthophosphate (R00511, EC 3.1.3.5). Catalysed by 5'-nucleotidase: LMOSLCC2372_0129.
* Cytidine => CMP. UTP + Cytidine <=> UDP + CMP (R00516). Catalysed by uridine kinase: udk.
* CMP <=> CDP. ATP + CMP <=> ADP + CDP (R00512, EC 2.7.4.25). Catalysed by CMP/dCMP kinase: cmk (LMOSLCC2372_2006).
* dCMP => dUMP. dCMP + H2O <=> dUMP + Ammonia (R01663, EC 3.5.4.12). Catalysed by dCMP deaminase: comEB (LMOSLCC2372_1545).
* dCMP => Deoxycytidine. dCMP + H2O <=> Deoxycytidine + Orthophosphate (R01664, EC 3.1.3.5). Catalysed by 5'-nucleotidase: LMOSLCC2372_0129.
* dCMP <=> dCDP. ATP + dCMP <=> ADP + dCDP (R01665, EC 2.7.4.25). Catalysed by CMP/dCMP kinase: cmk.
* 2'-Deoxy-5-hydroxymethylcytidine-5'-diphosphate => 2'-Deoxy-5-hydroxymethylcytidine-5'-triphosphate. 2'-Deoxy-5-hydroxymethylcytidine-5'-diphosphate + ATP <=> 2'-Deoxy-5-hydroxymethylcytidine-5'-triphosphate + ADP (R00139, EC 2.7.4.6). Catalysed by nucleoside-diphosphate kinase: ndk.
* Deoxycytidine => Deoxyuridine. Deoxycytidine + H2O <=> Deoxyuridine + Ammonia (R02485, EC 3.5.4.5). Catalysed by cytidine deaminase: cdd (LMOSLCC2372_1525).
* Cytidine => CMP. GTP + Cytidine <=> GDP + CMP (R00517, EC 2.7.1.48). Catalysed by uridine kinase: udk.
* Cytidine => CMP. dATP + Cytidine <=> dADP + CMP (R01548). Catalysed by uridine kinase: udk.
* Cytidine => Uridine. Cytidine + H2O <=> Uridine + Ammonia (R01878, EC 3.5.4.5). Catalysed by cytidine deaminase: cdd.
* Cytidine => CMP. dGTP + Cytidine <=> dGDP + CMP (R02091). Catalysed by uridine kinase: udk.
* Cytidine => CMP. dCTP + Cytidine <=> dCDP + CMP (R02371). Catalysed by uridine kinase: udk.
* Cytidine => CMP. dUTP + Cytidine <=> dUDP + CMP (R02372). Catalysed by uridine kinase: udk.
* CTP => dCTP. CTP + Formate <=> dCTP + CO2 + H2O (R11636, EC 1.1.98.6). Catalysed by ribonucleoside-triphosphate reductase (formate): nrdD.
* 2',3'-Cyclic UMP => 3'-UMP. 2',3'-Cyclic UMP + H2O <=> 3'-UMP (R03538, EC 3.1.4.16). Catalysed by 2',3'-cyclic-nucleotide 2'-phosphodiesterase: LMOSLCC2372_1462.
* 2',3'-Cyclic CMP => 3'-CMP. 2',3'-Cyclic CMP + H2O <=> 3'-CMP (R03929, EC 3.1.4.16). Catalysed by 2',3'-cyclic-nucleotide 2'-phosphodiesterase: LMOSLCC2372_1462.

## Compounds on the reference map, across all species
UDP; DNA; RNA; CMP; CTP; L-Glutamine; UTP; Urea; beta-Alanine; UMP; Uracil; CDP; 5-Phospho-alpha-D-ribose 1-diphosphate; Carbamoyl phosphate; Thymine; Thymidine; 3-Oxopropanoate; dCMP; Orotate; Uridine; (S)-Dihydroorotate; dTDP; dTMP; dUMP; Cytosine; Malonate; 5,6-Dihydrouracil; N-Carbamoyl-L-aspartate; dCTP; dTTP; dUTP; Cytidine; Deoxyuridine; 2-Deoxy-D-ribose 1-phosphate; dCDP; Barbiturate; Deoxycytidine; 3',5'-Cyclic CMP; 3-Hydroxypropanoate; Orotidine 5'-phosphate; Pseudouridine 5'-phosphate; (R)-3-Amino-2-methylpropanoate; dUDP; 3'-UMP; Carbamate; Pseudouridine; Methylmalonate; 2',3'-Cyclic CMP; 2',3'-Cyclic UMP; 5-Methylcytosine; 3-Ureidopropionate; 5-Hydroxymethyldeoxycytidylate; 5-Methylbarbiturate; 3'-CMP; P1,P4-Bis(5'-uridyl) tetraphosphate; 2'-Deoxy-5-hydroxymethylcytidine-5'-diphosphate; 2'-Deoxy-5-hydroxymethylcytidine-5'-triphosphate; 3-Oxo-3-ureidopropanoate; (Z)-3-Ureidoacrylate peracid; (Z)-3-Peroxyaminoacrylate; Aminoacrylate; Ureidoacrylate; 3-Oxo-3-ureidoisobutyrate; (R)-5,6-Dihydrothymine; (R)-3-Ureidoisobutyrate; 3',5'-Cyclic UMP

## Modules complete in this genome
* Pyrimidine ribonucleotide biosynthesis, UMP => UDP/UTP,CDP/CTP (M00052)
* Deoxyribonucleotide biosynthesis, ADP/GDP/CDP/UDP => dATP/dGTP/dCTP/dUTP (M00053)
* Pyrimidine deoxyribonucleotide biosynthesis, UDP => dTTP (M00938)

## Related pathways
* Pentose phosphate pathway; Arginine biosynthesis; Alanine, aspartate and glutamate metabolism; Valine, leucine and isoleucine degradation; beta-Alanine metabolism
